GLYOXYLATE AND DICARBOXYLATE METABOLISM in an organism or community that the file does not name
Subsystem of AUG15_reduced_model_CF_ZeLa_P2_Bio146 (LewisLabUCSD/iCHO3K), a genome-scale metabolic model of an organism or community that the file does not name. It holds 5 reactions and 7 genes.

reaction | equation | compartment | EC | gene rule | PMID
glyoxylate oxidase | h2o + NAD+ + glyoxylate → 2 H+ + NADH + oxalate | cytosol | - | Ldha or Ldhb or Uevld or LOC100751672 | -
hydroxypyruvate reductase (NADH) | H+ + NADH + hydroxypyruvate → NAD+ + (s)-glycerate | cytosol | - | Grhpr or Ldhb or Ldha or LOC100770821 | -
hydroxypyruvate reductase (NADH) | H+ + NADH + hydroxypyruvate → NAD+ + d-glycerate | cytosol | 1.1.1.26, 1.1.1.29, 1.1.1.81 | Grhpr or Ldhb or Ldha or LOC100770821 | -
glycerate kinase | atp c10h12n5o13p3 + d-glycerate → H+ + adp c10h12n5o10p2 + d-glycerate 2-phosphate | cytosol | 2.7.1.165, 2.7.1.31 | Glyctk | -
Hydroxypyruvate reductase (NADPH) | H+ + NADPH + hydroxypyruvate → NADP+ + d-glycerate | cytosol | 1.1.1, 1.1.1.79, 1.1.1.81 | Grhpr | -